Pelagibacter ubique HTCC1062 SEED model (ModelSEED/ProjectNotebooks): Lysine Biosynthesis DAP Pathway
Organism: Candidatus Pelagibacter ubique HTCC1062
6 reactions and 6 genes.

- H2O + N-Succinyl-L-2,6-diaminopimelate <-> Succinate + LL-2,6-Diaminopimelate in the cytosol. N-Succinyl-LL-2,6-diaminoheptanedioate amidohydrolase (EC 3.5.1.18), encoded by peg.718.
- LL-2,6-Diaminopimelate <-> meso-2,6-Diaminopimelate in the cytosol. LL-2,6-Diaminoheptanedioate 2-epimerase (EC 5.1.1.7), encoded by peg.1280.
- H+ + meso-2,6-Diaminopimelate -> CO2 + L-Lysine in the cytosol. meso-2,6-Diaminoheptanedioate carboxy-lyase (EC 4.1.1.20), encoded by peg.520.
- H2O + Succinyl-CoA + tetrahydrodipicolinate <-> CoA + N-Succinyl-L-2-amino-6-oxopimelate in the cytosol. Succinyl-CoA:2,3,4,5-tetrahydropyridine-2,6-dicarboxylate (EC 2.3.1.117), encoded by peg.719.
- NADP + tetrahydrodipicolinate <-> NADPH + H+ + Dihydrodipicolinate in the cytosol. 2,3,4,5-Tetrahydrodipicolinate:NADP+ oxidoreductase (EC 1.3.1.26), encoded by peg.319.
- Pyruvate + L-Aspartate4-semialdehyde -> 2 H2O + H+ + Dihydrodipicolinate in the cytosol. L-Aspartate-4-semialdehyde hydro-lyase (adding pyruvate and (EC 4.2.1.52), encoded by peg.1319.